Biosynthesis of amino acids - Rhizobium rhododendri
KEGG pathway rrho01230
Organism: Rhizobium rhododendri (Prokaryotes > Bacteria > Alphaproteobacteria > Rhizobium)
Genes are placed on KEGG's reference pathway by orthology. The organism may not use every step.
Only part of this genome's gene assignments is listed here.
Class: Pathway map

[Valine/isoleucine biosynthesis, pyruvate => valine / 2-oxobutanoate => isoleucine (module M00019, complete in this genome)]
1. Pyruvate => (S)-2-Acetolactate. (S)-2-Acetolactate + CO2 <=> 2 Pyruvate (R00226, EC 2.2.1.6). Catalysed by acetolactate synthase I/II/III large subunit: PR018_08760, PR018_09225; acetolactate synthase I/III small subunit: ilvN (PR018_08755).
2. (S)-2-Acetolactate <=> 3-Hydroxy-3-methyl-2-oxobutanoic acid (R05071, EC 1.1.1.86). Catalysed by ketol-acid reductoisomerase: ilvC (PR018_08685).
3. 3-Hydroxy-3-methyl-2-oxobutanoic acid => (R)-2,3-Dihydroxy-3-methylbutanoate. (R)-2,3-Dihydroxy-3-methylbutanoate + NADP+ <=> 3-Hydroxy-3-methyl-2-oxobutanoic acid + NADPH + H+ (R04440, EC 1.1.1.86). Catalysed by ketol-acid reductoisomerase: ilvC.
Alternative to steps 2-3: (S)-2-Acetolactate => (R)-2,3-Dihydroxy-3-methylbutanoate. (R)-2,3-Dihydroxy-3-methylbutanoate + NADP+ <=> (S)-2-Acetolactate + NADPH + H+ (R04439, EC 1.1.1.86). Catalysed by ketol-acid reductoisomerase: ilvC.
4. (R)-2,3-Dihydroxy-3-methylbutanoate => 3-Methyl-2-oxobutanoic acid. (R)-2,3-Dihydroxy-3-methylbutanoate <=> 3-Methyl-2-oxobutanoic acid + H2O (R04441, EC 4.2.1.9). Catalysed by dihydroxy-acid dehydratase: ilvD (PR018_05660).
5. 3-Methyl-2-oxobutanoic acid <=> L-Valine. L-Valine + 2-Oxoglutarate <=> 3-Methyl-2-oxobutanoic acid + L-Glutamate (R01214, EC 2.6.1.42). Catalysed by branched-chain amino acid aminotransferase: PR018_02955, PR018_09545.
6. New starting compound: 2-Oxobutanoate => (S)-2-Aceto-2-hydroxybutanoate. Pyruvate + 2-Oxobutanoate <=> (S)-2-Aceto-2-hydroxybutanoate + CO2 (R08648, EC 2.2.1.6). Catalysed by acetolactate synthase I/II/III large subunit: PR018_08760, PR018_09225; acetolactate synthase I/III small subunit: ilvN.
7. (S)-2-Aceto-2-hydroxybutanoate <=> (R)-3-Hydroxy-3-methyl-2-oxopentanoate (R05069, EC 1.1.1.86). Catalysed by ketol-acid reductoisomerase: ilvC.
8. (R)-3-Hydroxy-3-methyl-2-oxopentanoate => (R)-2,3-Dihydroxy-3-methylpentanoate. (R)-2,3-Dihydroxy-3-methylpentanoate + NADP+ <=> (R)-3-Hydroxy-3-methyl-2-oxopentanoate + NADPH + H+ (R05068, EC 1.1.1.86). Catalysed by ketol-acid reductoisomerase: ilvC.
9. (R)-2,3-Dihydroxy-3-methylpentanoate => (S)-3-Methyl-2-oxopentanoic acid. (R)-2,3-Dihydroxy-3-methylpentanoate <=> (S)-3-Methyl-2-oxopentanoic acid + H2O (R05070, EC 4.2.1.9). Catalysed by dihydroxy-acid dehydratase: ilvD.
10. (S)-3-Methyl-2-oxopentanoic acid <=> L-Isoleucine. L-Isoleucine + 2-Oxoglutarate <=> (S)-3-Methyl-2-oxopentanoic acid + L-Glutamate (R02199, EC 2.6.1.42). Catalysed by branched-chain amino acid aminotransferase: PR018_02955, PR018_09545.

[Lysine biosynthesis, succinyl-DAP pathway, aspartate => lysine (module M00016, complete in this genome)]
1. L-Aspartate => 4-Phospho-L-aspartate. ATP + L-Aspartate <=> ADP + 4-Phospho-L-aspartate (R00480, EC 2.7.2.4). Catalysed by aspartate kinase: PR018_13690.
2. 4-Phospho-L-aspartate => L-Aspartate 4-semialdehyde. L-Aspartate 4-semialdehyde + Orthophosphate + NADP+ <=> 4-Phospho-L-aspartate + NADPH + H+ (R02291, EC 1.2.1.11). Catalysed by aspartate-semialdehyde dehydrogenase: PR018_15465.
3. L-Aspartate 4-semialdehyde => (2S,4S)-4-Hydroxy-2,3,4,5-tetrahydrodipicolinate. L-Aspartate 4-semialdehyde + Pyruvate <=> (2S,4S)-4-Hydroxy-2,3,4,5-tetrahydrodipicolinate + H2O (R10147, EC 4.3.3.7). Catalysed by 4-hydroxy-tetrahydrodipicolinate synthase: dapA (PR018_03770), dapA (PR018_05690), PR018_20880, dapA (PR018_20945).
4. (2S,4S)-4-Hydroxy-2,3,4,5-tetrahydrodipicolinate => 2,3,4,5-Tetrahydrodipicolinate. 2,3,4,5-Tetrahydrodipicolinate + NAD+ + H2O <=> (2S,4S)-4-Hydroxy-2,3,4,5-tetrahydrodipicolinate + NADH + H+ (R04198, EC 1.17.1.8). Catalysed by 4-hydroxy-tetrahydrodipicolinate reductase: dapB (PR018_16485). Alternatively: 2,3,4,5-Tetrahydrodipicolinate + NADP+ + H2O <=> (2S,4S)-4-Hydroxy-2,3,4,5-tetrahydrodipicolinate + NADPH + H+ (R04199, EC 1.17.1.8). Catalysed by 4-hydroxy-tetrahydrodipicolinate reductase: dapB.
5. 2,3,4,5-Tetrahydrodipicolinate => N-Succinyl-2-L-amino-6-oxoheptanedioate. Succinyl-CoA + 2,3,4,5-Tetrahydrodipicolinate + H2O <=> CoA + N-Succinyl-2-L-amino-6-oxoheptanedioate (R04365, EC 2.3.1.117). Catalysed by 2,3,4,5-tetrahydropyridine-2,6-dicarboxylate N-succinyltransferase: dapD (PR018_00335).
6. N-Succinyl-2-L-amino-6-oxoheptanedioate => N-Succinyl-LL-2,6-diaminoheptanedioate. N-Succinyl-LL-2,6-diaminoheptanedioate + 2-Oxoglutarate <=> N-Succinyl-2-L-amino-6-oxoheptanedioate + L-Glutamate (R04475, EC 2.6.1.17). Catalysed by acetylornithine/N-succinyldiaminopimelate aminotransferase: PR018_00640.
7. N-Succinyl-LL-2,6-diaminoheptanedioate => LL-2,6-Diaminoheptanedioate. N-Succinyl-LL-2,6-diaminoheptanedioate + H2O <=> Succinate + LL-2,6-Diaminoheptanedioate (R02734, EC 3.5.1.18). Catalysed by succinyl-diaminopimelate desuccinylase: dapE (PR018_00330).
8. LL-2,6-Diaminoheptanedioate <=> meso-2,6-Diaminoheptanedioate (R02735, EC 5.1.1.7). Catalysed by diaminopimelate epimerase: dapF (PR018_14675).
9. meso-2,6-Diaminoheptanedioate => L-Lysine. meso-2,6-Diaminoheptanedioate <=> L-Lysine + CO2 (R00451, EC 4.1.1.20). Catalysed by diaminopimelate decarboxylase: lysA (PR018_13945).

[Histidine biosynthesis, PRPP => histidine (module M00026, complete in this genome)]
1. 5-Phospho-alpha-D-ribose 1-diphosphate => 1-(5-Phospho-D-ribosyl)-ATP. 1-(5-Phospho-D-ribosyl)-ATP + Diphosphate <=> ATP + 5-Phospho-alpha-D-ribose 1-diphosphate (R01071, EC 2.4.2.17). Catalysed by ATP phosphoribosyltransferase: hisG (PR018_01660).
2. 1-(5-Phospho-D-ribosyl)-ATP => Phosphoribosyl-AMP. 1-(5-Phospho-D-ribosyl)-ATP + H2O <=> Phosphoribosyl-AMP + Diphosphate (R04035, EC 3.6.1.31). Catalysed by phosphoribosyl-ATP pyrophosphohydrolase: PR018_15825.
3. Phosphoribosyl-AMP => 5-(5-Phospho-D-ribosylaminoformimino)-1-(5-phosphoribosyl)-imidazole-4-carboxamide. Phosphoribosyl-AMP + H2O <=> 5-(5-Phospho-D-ribosylaminoformimino)-1-(5-phosphoribosyl)-imidazole-4-carboxamide (R04037, EC 3.5.4.19). Catalysed by phosphoribosyl-AMP cyclohydrolase: hisI (PR018_06770).
4. 5-(5-Phospho-D-ribosylaminoformimino)-1-(5-phosphoribosyl)-imidazole-4-carboxamide <=> N-(5'-Phospho-D-1'-ribulosylformimino)-5-amino-1-(5''-phospho-D-ribosyl)-4-imidazolecarboxamide (R04640, EC 5.3.1.16). Catalysed by phosphoribosylformimino-5-aminoimidazole carboxamide ribotide isomerase: hisA (PR018_15835).
5. N-(5'-Phospho-D-1'-ribulosylformimino)-5-amino-1-(5''-phospho-D-ribosyl)-4-imidazolecarboxamide => D-erythro-1-(Imidazol-4-yl)glycerol 3-phosphate. N-(5'-Phospho-D-1'-ribulosylformimino)-5-amino-1-(5''-phospho-D-ribosyl)-4-imidazolecarboxamide + L-Glutamine <=> D-erythro-1-(Imidazol-4-yl)glycerol 3-phosphate + 1-(5'-Phosphoribosyl)-5-amino-4-imidazolecarboxamide + L-Glutamate (R04558, EC 4.3.2.10). Catalysed by imidazole glycerol-phosphate synthase subunit HisF: hisF (PR018_15830); imidazole glycerol-phosphate synthase subunit HisH: hisH (PR018_15840).
6. D-erythro-1-(Imidazol-4-yl)glycerol 3-phosphate => 3-(Imidazol-4-yl)-2-oxopropyl phosphate. D-erythro-1-(Imidazol-4-yl)glycerol 3-phosphate <=> 3-(Imidazol-4-yl)-2-oxopropyl phosphate + H2O (R03457, EC 4.2.1.19). Catalysed by imidazoleglycerol-phosphate dehydratase: hisB (PR018_15850).
7. 3-(Imidazol-4-yl)-2-oxopropyl phosphate => L-Histidinol phosphate. L-Histidinol phosphate + 2-Oxoglutarate <=> 3-(Imidazol-4-yl)-2-oxopropyl phosphate + L-Glutamate (R03243, EC 2.6.1.9). Catalysed by histidinol-phosphate aminotransferase: PR018_03685, hisC (PR018_13630), hisC (PR018_14005).
8. L-Histidinol phosphate => L-Histidinol. L-Histidinol phosphate + H2O <=> L-Histidinol + Orthophosphate (R03013, EC 3.1.3.15). Catalysed by histidinol-phosphatase: hisN (PR018_12030).
9. L-Histidinol => L-Histidinal. L-Histidinol + NAD+ <=> L-Histidinal + NADH + H+ (R03012, EC 1.1.1.23). Catalysed by histidinol dehydrogenase: hisD (PR018_12745).
10. L-Histidinal => L-Histidine. L-Histidinal + H2O + NAD+ <=> L-Histidine + NADH + H+ (R01163, EC 1.1.1.23). Catalysed by histidinol dehydrogenase: hisD.

[Shikimate pathway, phosphoenolpyruvate + erythrose-4P => chorismate (module M00022, complete in this genome)]
1. Phosphoenolpyruvate + D-Erythrose 4-phosphate => 2-Dehydro-3-deoxy-D-arabino-heptonate 7-phosphate. Phosphoenolpyruvate + D-Erythrose 4-phosphate + H2O <=> 2-Dehydro-3-deoxy-D-arabino-heptonate 7-phosphate + Orthophosphate (R01826, EC 2.5.1.54). Catalysed by 3-deoxy-7-phosphoheptulonate synthase: PR018_05220, PR018_07680.
2. 2-Dehydro-3-deoxy-D-arabino-heptonate 7-phosphate => 3-Dehydroquinate. 2-Dehydro-3-deoxy-D-arabino-heptonate 7-phosphate <=> 3-Dehydroquinate + Orthophosphate (R03083, EC 4.2.3.4). Catalysed by 3-dehydroquinate synthase: aroB (PR018_14075).
3. 3-Dehydroquinate => 3-Dehydroshikimate. 3-Dehydroquinate <=> 3-Dehydroshikimate + H2O (R03084, EC 4.2.1.10). Catalysed by 3-dehydroquinate dehydratase II: aroQ (PR018_28005).
4. 3-Dehydroshikimate => Shikimate. Shikimate + NADP+ <=> 3-Dehydroshikimate + NADPH + H+ (R02413, EC 1.1.1.25). Catalysed by shikimate dehydrogenase: PR018_15635.
5. Shikimate => Shikimate 3-phosphate. ATP + Shikimate <=> ADP + Shikimate 3-phosphate (R02412, EC 2.7.1.71). Catalysed by shikimate kinase: PR018_14080.
6. Shikimate 3-phosphate => 5-O-(1-Carboxyvinyl)-3-phosphoshikimate. Phosphoenolpyruvate + Shikimate 3-phosphate <=> Orthophosphate + 5-O-(1-Carboxyvinyl)-3-phosphoshikimate (R03460, EC 2.5.1.19). Catalysed by 3-phosphoshikimate 1-carboxyvinyltransferase: aroA (PR018_01980).
7. 5-O-(1-Carboxyvinyl)-3-phosphoshikimate => Chorismate. 5-O-(1-Carboxyvinyl)-3-phosphoshikimate <=> Chorismate + Orthophosphate (R01714, EC 4.2.3.5). Catalysed by chorismate synthase: aroC (PR018_02195).

[Tryptophan biosynthesis, chorismate => tryptophan (module M00023, complete in this genome)]
1. Chorismate => Anthranilate. Chorismate + Ammonia <=> Anthranilate + Pyruvate + H2O (R00985, EC 4.1.3.27). Catalysed by anthranilate synthase: PR018_10120. Alternatively: Chorismate + L-Glutamine <=> Anthranilate + Pyruvate + L-Glutamate (R00986, EC 4.1.3.27). Catalysed by anthranilate synthase: PR018_10120.
2. Anthranilate => N-(5-Phospho-D-ribosyl)anthranilate. N-(5-Phospho-D-ribosyl)anthranilate + Diphosphate <=> Anthranilate + 5-Phospho-alpha-D-ribose 1-diphosphate (R01073, EC 2.4.2.18). Catalysed by anthranilate phosphoribosyltransferase: trpD (PR018_06590).
3. N-(5-Phospho-D-ribosyl)anthranilate <=> 1-(2-Carboxyphenylamino)-1-deoxy-D-ribulose 5-phosphate (R03509, EC 5.3.1.24). Catalysed by phosphoribosylanthranilate isomerase: PR018_15715.
4. 1-(2-Carboxyphenylamino)-1-deoxy-D-ribulose 5-phosphate => Indoleglycerol phosphate. 1-(2-Carboxyphenylamino)-1-deoxy-D-ribulose 5-phosphate <=> Indoleglycerol phosphate + CO2 + H2O (R03508, EC 4.1.1.48). Catalysed by indole-3-glycerol phosphate synthase: trpC (PR018_06585).
5. Indoleglycerol phosphate => L-Tryptophan. L-Serine + Indoleglycerol phosphate <=> L-Tryptophan + D-Glyceraldehyde 3-phosphate + H2O (R02722, EC 4.2.1.20). Catalysed by tryptophan synthase alpha chain: trpA (PR018_15725); tryptophan synthase beta chain: trpB (PR018_15720).

[Ornithine biosynthesis, glutamate => ornithine (module M00028, complete in this genome)]
1. L-Glutamate => N-Acetyl-L-glutamate. Acetyl-CoA + L-Glutamate <=> CoA + N-Acetyl-L-glutamate (R00259, EC 2.3.1.1). Catalysed by glutamate N-acetyltransferase / amino-acid N-acetyltransferase: argJ (PR018_13775).
2. N-Acetyl-L-glutamate => N-Acetyl-L-glutamate 5-phosphate. ATP + N-Acetyl-L-glutamate <=> ADP + N-Acetyl-L-glutamate 5-phosphate (R02649, EC 2.7.2.8). Catalysed by acetylglutamate kinase: argB (PR018_00365).
3. N-Acetyl-L-glutamate 5-phosphate => N-Acetyl-L-glutamate 5-semialdehyde. N-Acetyl-L-glutamate 5-semialdehyde + Orthophosphate + NADP+ <=> N-Acetyl-L-glutamate 5-phosphate + NADPH + H+ (R03443, EC 1.2.1.38). Catalysed by N-acetyl-gamma-glutamyl-phosphate reductase: argC (PR018_04620).
4. N-Acetyl-L-glutamate 5-semialdehyde => N-Acetylornithine. N-Acetylornithine + 2-Oxoglutarate <=> N-Acetyl-L-glutamate 5-semialdehyde + L-Glutamate (R02283, EC 2.6.1.11). Catalysed by acetylornithine/N-succinyldiaminopimelate aminotransferase: PR018_00640.
5. N-Acetylornithine => L-Ornithine. N-Acetylornithine + H2O <=> Acetate + L-Ornithine (R00669, EC 3.5.1.16). Catalysed by acetylornithine deacetylase: argE (PR018_23765). Alternatively: N-Acetylornithine + L-Glutamate <=> L-Ornithine + N-Acetyl-L-glutamate (R02282, EC 2.3.1.35). Catalysed by glutamate N-acetyltransferase / amino-acid N-acetyltransferase: argJ.

[Glycolysis, core module involving three-carbon compounds (module M00002, complete in this genome)]
1. Glycerone phosphate <=> D-Glyceraldehyde 3-phosphate. D-Glyceraldehyde 3-phosphate <=> Glycerone phosphate (R01015, EC 5.3.1.1). Catalysed by triosephosphate isomerase (TIM): tpiA (PR018_06540).
2. D-Glyceraldehyde 3-phosphate <=> 3-Phospho-D-glyceroyl phosphate. D-Glyceraldehyde 3-phosphate + Orthophosphate + NAD+ <=> 3-Phospho-D-glyceroyl phosphate + NADH + H+ (R01061, EC 1.2.1.12). Catalysed by glyceraldehyde 3-phosphate dehydrogenase (phosphorylating): gap (PR018_11620).
3. 3-Phospho-D-glyceroyl phosphate <=> 3-Phospho-D-glycerate. ATP + 3-Phospho-D-glycerate <=> ADP + 3-Phospho-D-glyceroyl phosphate (R01512, EC 2.7.2.3). Catalysed by phosphoglycerate kinase: PR018_11630.
4. 3-Phospho-D-glycerate <=> 2-Phospho-D-glycerate. 2-Phospho-D-glycerate <=> 3-Phospho-D-glycerate (R01518, EC 5.4.2.11). Catalysed by 2,3-bisphosphoglycerate-dependent phosphoglycerate mutase: PR018_03000, PR018_16480.
5. 2-Phospho-D-glycerate <=> Phosphoenolpyruvate. 2-Phospho-D-glycerate <=> Phosphoenolpyruvate + H2O (R00658, EC 4.2.1.11). Catalysed by enolase 1/2/3: eno (PR018_06130).
6. Phosphoenolpyruvate => Pyruvate. ATP + Pyruvate <=> ADP + Phosphoenolpyruvate (R00200, EC 2.7.1.40). Catalysed by pyruvate kinase: pyk (PR018_11905).

[Threonine biosynthesis, aspartate => homoserine => threonine (module M00018, complete in this genome)]
1. L-Aspartate => 4-Phospho-L-aspartate. Reaction R00480 (PR018_13690), as in step 1 of module M00016.
2. 4-Phospho-L-aspartate => L-Aspartate 4-semialdehyde. Reaction R02291 (PR018_15465), as in step 2 of module M00016.
3. L-Aspartate 4-semialdehyde => L-Homoserine. L-Homoserine + NAD+ <=> L-Aspartate 4-semialdehyde + NADH + H+ (R01773, EC 1.1.1.3). Catalysed by homoserine dehydrogenase: PR018_07985. Alternatively: L-Homoserine + NADP+ <=> L-Aspartate 4-semialdehyde + NADPH + H+ (R01775, EC 1.1.1.3). Catalysed by homoserine dehydrogenase: PR018_07985.
4. L-Homoserine => O-Phospho-L-homoserine. ATP + L-Homoserine <=> ADP + O-Phospho-L-homoserine (R01771, EC 2.7.1.39). Catalysed by homoserine kinase type II: PR018_02320.
5. O-Phospho-L-homoserine => L-Threonine. O-Phospho-L-homoserine + H2O <=> L-Threonine + Orthophosphate (R01466, EC 4.2.3.1). Catalysed by threonine synthase: thrC (PR018_02375).

[Pentose phosphate pathway, non-oxidative phase, fructose-6P => ribose-5P (module M00007, complete in this genome)]
1. D-Fructose 6-phosphate + D-Glyceraldehyde 3-phosphate <=> D-Erythrose 4-phosphate + D-Xylulose 5-phosphate (R01067, EC 2.2.1.1). Catalysed by transketolase: tkt (PR018_11615), tkt (PR018_13350).
2. D-Erythrose 4-phosphate + D-Fructose 6-phosphate <=> Sedoheptulose 7-phosphate + D-Glyceraldehyde 3-phosphate. Sedoheptulose 7-phosphate + D-Glyceraldehyde 3-phosphate <=> D-Erythrose 4-phosphate + D-Fructose 6-phosphate (R08575, EC 2.2.1.2). Catalysed by transaldolase: tal (PR018_12560).
3. Sedoheptulose 7-phosphate + D-Glyceraldehyde 3-phosphate <=> D-Ribose 5-phosphate + D-Xylulose 5-phosphate (R01641, EC 2.2.1.1). Catalysed by transketolase: tkt.
4. D-Xylulose 5-phosphate <=> D-Ribulose 5-phosphate. D-Ribulose 5-phosphate <=> D-Xylulose 5-phosphate (R01529, EC 5.1.3.1). Catalysed by ribulose-phosphate 3-epimerase: rpe (PR018_07285), PR018_18100.
5. D-Ribulose 5-phosphate <=> D-Ribose 5-phosphate. D-Ribose 5-phosphate <=> D-Ribulose 5-phosphate (R01056, EC 5.3.1.6). Catalysed by ribose 5-phosphate isomerase A: rpiA (PR018_07700).

[Serine biosynthesis, glycerate-3P => serine (module M00020, complete in this genome)]
1. 3-Phospho-D-glycerate <=> 3-Phosphonooxypyruvate. 3-Phospho-D-glycerate + NAD+ <=> 3-Phosphonooxypyruvate + NADH + H+ (R01513, EC 1.1.1.95). Catalysed by D-3-phosphoglycerate dehydrogenase / 2-oxoglutarate reductase: PR018_18390, serA (PR018_23670).
2. 3-Phosphonooxypyruvate <=> O-Phospho-L-serine. O-Phospho-L-serine + 2-Oxoglutarate <=> 3-Phosphonooxypyruvate + L-Glutamate (R04173, EC 2.6.1.52). Catalysed by phosphoserine aminotransferase: PR018_23675.
3. O-Phospho-L-serine => L-Serine. O-Phospho-L-serine + H2O <=> L-Serine + Orthophosphate (R00582, EC 3.1.3.3). Catalysed by phosphoserine phosphatase: serB (PR018_08775).

[Citrate cycle, first carbon oxidation, oxaloacetate => 2-oxoglutarate (module M00010, complete in this genome)]
1. Oxaloacetate + Acetyl-CoA => Citrate. Citrate + CoA <=> Acetyl-CoA + H2O + Oxaloacetate (R00351, EC 2.3.3.1). Catalysed by citrate synthase: gltA (PR018_06105), PR018_06560, PR018_06565.
2. Citrate => Isocitrate. Citrate <=> cis-Aconitate + H2O (R01325, EC 4.2.1.3). Catalysed by aconitate hydratase: acnA (PR018_14625). Then: Isocitrate <=> cis-Aconitate + H2O (R01900, EC 4.2.1.3). Catalysed by aconitate hydratase: acnA. Alternatively: Citrate <=> Isocitrate (R01324, EC 4.2.1.3). Catalysed by aconitate hydratase: acnA.
3. Isocitrate => 2-Oxoglutarate. Isocitrate + NADP+ <=> Oxalosuccinate + NADPH + H+ (R01899, EC 1.1.1.42). Catalysed by isocitrate dehydrogenase: PR018_07435. Then: Oxalosuccinate <=> 2-Oxoglutarate + CO2 (R00268, EC 1.1.1.42). Catalysed by isocitrate dehydrogenase: PR018_07435. Alternatively: Isocitrate + NADP+ <=> 2-Oxoglutarate + CO2 + NADPH + H+ (R00267, EC 1.1.1.42). Catalysed by isocitrate dehydrogenase: PR018_07435.

[Proline biosynthesis, glutamate => proline (module M00015, complete in this genome)]
1. L-Glutamate => L-Glutamyl 5-phosphate. ATP + L-Glutamate <=> ADP + L-Glutamyl 5-phosphate (R00239, EC 2.7.2.11). Catalysed by glutamate 5-kinase: proB (PR018_15385).
2. L-Glutamyl 5-phosphate => L-Glutamate 5-semialdehyde. L-Glutamate 5-semialdehyde + Orthophosphate + NADP+ <=> L-Glutamyl 5-phosphate + NADPH + H+ (R03313, EC 1.2.1.41). Catalysed by glutamate-5-semialdehyde dehydrogenase: PR018_15390.
3. L-Glutamate 5-semialdehyde => (S)-1-Pyrroline-5-carboxylate. L-Glutamate 5-semialdehyde <=> (S)-1-Pyrroline-5-carboxylate + H2O (R03314). Non-enzymatic.
4. (S)-1-Pyrroline-5-carboxylate => L-Proline. L-Proline + NADP+ <=> (S)-1-Pyrroline-5-carboxylate + NADPH + H+ (R01251, EC 1.5.1.2). Catalysed by pyrroline-5-carboxylate reductase: PR018_09550, proC (PR018_09845).

[Arginine biosynthesis, ornithine => arginine (module M00844, complete in this genome)]
1. Carbamoyl phosphate + L-Ornithine => L-Citrulline. Carbamoyl phosphate + L-Ornithine <=> Orthophosphate + L-Citrulline (R01398, EC 2.1.3.3). Catalysed by ornithine carbamoyltransferase: argF (PR018_00645).
2. L-Citrulline + L-Aspartate => N-(L-Arginino)succinate. ATP + L-Citrulline + L-Aspartate <=> AMP + Diphosphate + N-(L-Arginino)succinate (R01954, EC 6.3.4.5). Catalysed by argininosuccinate synthase: PR018_14510.
3. N-(L-Arginino)succinate => L-Arginine + Fumarate. N-(L-Arginino)succinate <=> Fumarate + L-Arginine (R01086, EC 4.3.2.1). Catalysed by argininosuccinate lyase: argH (PR018_13935).

[Cysteine biosynthesis, serine => cysteine (module M00021, complete in this genome)]
1. L-Serine => O-Acetyl-L-serine. L-Serine + Acetyl-CoA <=> O-Acetyl-L-serine + CoA (R00586, EC 2.3.1.30). Catalysed by serine O-acetyltransferase: cysE (PR018_05990), PR018_23485.
2. O-Acetyl-L-serine + Hydrogen sulfide => L-Cysteine. O-Acetyl-L-serine + Hydrogen sulfide <=> L-Cysteine + Acetate (R00897, EC 2.5.1.47). Catalysed by cysteine synthase: PR018_05830, cysK (PR018_17345).

[Methionine biosynthesis, aspartate => homoserine => methionine (module M00017, partly present)]
1. L-Aspartate => 4-Phospho-L-aspartate. Reaction R00480 (PR018_13690), as in step 1 of module M00016.
2. 4-Phospho-L-aspartate => L-Aspartate 4-semialdehyde. Reaction R02291 (PR018_15465), as in step 2 of module M00016.
3. L-Aspartate 4-semialdehyde => L-Homoserine. Reaction R01773 (PR018_07985), as in step 3 of module M00018. Alternatively: Reaction R01775 (PR018_07985), as in step 3 of module M00018.
4. L-Homoserine => O-Succinyl-L-homoserine. Succinyl-CoA + L-Homoserine <=> CoA + O-Succinyl-L-homoserine (R01777, EC 2.3.1.46). Catalysed by homoserine O-succinyltransferase/O-acetyltransferase: metA (PR018_14900).
5. O-Succinyl-L-homoserine => L-Cystathionine. Reaction R03260.
6. From the product of step 3: L-Homoserine => O-Phospho-L-homoserine. Reaction R01771 (PR018_02320), as in step 4 of module M00018.
7. O-Phospho-L-homoserine => L-Cystathionine. Reaction R13363.
8. L-Cystathionine => L-Homocysteine. L-Cystathionine + H2O <=> L-Homocysteine + Ammonia + Pyruvate (R01286, EC 4.4.1.13). Catalysed by cysteine-S-conjugate beta-lyase: PR018_05970.
9. L-Homocysteine => L-Methionine. 5-Methyltetrahydrofolate + L-Homocysteine <=> Tetrahydrofolate + L-Methionine (R00946, EC 2.1.1.13). Catalysed by 5-methyltetrahydrofolate--homocysteine methyltransferase: metH (PR018_09385).

[Phenylalanine biosynthesis, chorismate => phenylpyruvate => phenylalanine (module M00024, partly present)]
1. Chorismate <=> Prephenate (R01715, EC 5.4.99.5). Catalysed by chorismate mutase: PR018_14690.
2. Prephenate => Phenylpyruvate. Prephenate <=> Phenylpyruvate + H2O + CO2 (R01373, EC 4.2.1.51, 4.2.1.91). Catalysed by cyclohexadienyl dehydratase: PR018_18610; prephenate dehydratase: PR018_13145.
3. Phenylpyruvate => L-Phenylalanine. L-Phenylalanine + 2-Oxoglutarate <=> Phenylpyruvate + L-Glutamate (R00694, EC 2.6.1.1, 2.6.1.9). Catalysed by aspartate aminotransferase: PR018_09790; histidinol-phosphate aminotransferase: PR018_03685, hisC.

[Isoleucine biosynthesis, pyruvate => 2-oxobutanoate (module M00535, partly present)]
1. Pyruvate => (R)-2-Methylmalate. Reaction R07399.
2. (R)-2-Methylmalate => 2-Methylmaleate. (R)-2-Methylmalate <=> 2-Methylmaleate + H2O (R03896, EC 4.2.1.35). Catalysed by 3-isopropylmalate/(R)-2-methylmalate dehydratase large subunit: leuC (PR018_14725); 3-isopropylmalate/(R)-2-methylmalate dehydratase small subunit: leuD (PR018_15290).
3. 2-Methylmaleate => D-erythro-3-Methylmalate. 2-Methylmaleate + H2O <=> D-erythro-3-Methylmalate (R03898, EC 4.2.1.35). Catalysed by 3-isopropylmalate/(R)-2-methylmalate dehydratase large subunit: leuC; 3-isopropylmalate/(R)-2-methylmalate dehydratase small subunit: leuD.
4. D-erythro-3-Methylmalate => 2-Oxobutanoate. 2-Oxobutanoate + CO2 + NADH + H+ <=> D-erythro-3-Methylmalate + NAD+ (R00994, EC 1.1.1.85). Catalysed by 3-isopropylmalate dehydrogenase: leuB (PR018_15550).

[Further reactions]
N-Acetyl-L-citrulline => L-Citrulline. N-Acetyl-L-citrulline + H2O <=> Acetate + L-Citrulline (R09107, EC 3.5.1.16). Catalysed by acetylornithine deacetylase: argE.
L-Threonine => 2-Oxobutanoate. L-Threonine <=> 2-Oxobutanoate + Ammonia (R00996, EC 4.3.1.19). Catalysed by threonine dehydratase: ilvA (PR018_05770), PR018_11810.
L-Methionine => S-Adenosyl-L-methionine. Orthophosphate + Diphosphate + S-Adenosyl-L-methionine <=> ATP + L-Methionine + H2O (R00177, EC 2.5.1.6). Catalysed by S-adenosylmethionine synthetase: metK (PR018_00240).
S-Adenosyl-L-homocysteine => S-Ribosyl-L-homocysteine. S-Adenosyl-L-homocysteine + H2O <=> S-Ribosyl-L-homocysteine + Adenine (R00194, EC 3.2.2.9). Catalysed by adenosylhomocysteine nucleosidase: PR018_17155.
L-Arginine => L-Ornithine + Urea. L-Arginine + H2O <=> L-Ornithine + Urea (R00551, EC 3.5.3.1). Catalysed by arginase: rocF (PR018_14240).
D-Fructose 1,6-bisphosphate <=> D-Glyceraldehyde 3-phosphate. D-Fructose 1,6-bisphosphate <=> Glycerone phosphate + D-Glyceraldehyde 3-phosphate (R01068, EC 4.1.2.13). Catalysed by fructose-bisphosphate aldolase, class I: PR018_11635.
Prephenate => 3-(4-Hydroxyphenyl)pyruvate. Prephenate + NAD+ <=> 3-(4-Hydroxyphenyl)pyruvate + CO2 + NADH + H+ (R01728, EC 1.3.1.12). Catalysed by cyclohexadieny/prephenate dehydrogenase: PR018_14000.
3-(4-Hydroxyphenyl)pyruvate => L-Tyrosine. L-Tyrosine + 2-Oxoglutarate <=> 3-(4-Hydroxyphenyl)pyruvate + L-Glutamate (R00734, EC 2.6.1.1, 2.6.1.9). Catalysed by aspartate aminotransferase: PR018_09790; histidinol-phosphate aminotransferase: PR018_03685, hisC.
L-Arogenate => L-Tyrosine. L-Arogenate + NAD+ <=> L-Tyrosine + CO2 + NADH + H+ (R00732, EC 1.3.1.43). Catalysed by cyclohexadieny/prephenate dehydrogenase: PR018_14000.
L-Arogenate => L-Phenylalanine. L-Arogenate <=> L-Phenylalanine + H2O + CO2 (R00691, EC 4.2.1.51, 4.2.1.91). Catalysed by cyclohexadienyl dehydratase: PR018_18610; prephenate dehydratase: PR018_13145.
D-Ribose 5-phosphate => 5-Phospho-alpha-D-ribose 1-diphosphate. ATP + D-Ribose 5-phosphate <=> AMP + 5-Phospho-alpha-D-ribose 1-diphosphate (R01049, EC 2.7.6.1). Catalysed by ribose-phosphate pyrophosphokinase: PR018_09885.
Pyruvate => Oxaloacetate. ATP + Pyruvate + HCO3- <=> ADP + Orthophosphate + Oxaloacetate (R00344, EC 6.4.1.1). Catalysed by pyruvate carboxylase: pyc (PR018_15090).
3-Methyl-2-oxobutanoic acid => alpha-Isopropylmalate. alpha-Isopropylmalate + CoA <=> Acetyl-CoA + 3-Methyl-2-oxobutanoic acid + H2O (R01213, EC 2.3.3.13). Catalysed by 2-isopropylmalate synthase: cimA (PR018_03955), leuA (PR018_10090).
alpha-Isopropylmalate => (2R,3S)-3-Isopropylmalate. (2R,3S)-3-Isopropylmalate <=> alpha-Isopropylmalate (R10170, EC 4.2.1.33). Catalysed by 3-isopropylmalate/(R)-2-methylmalate dehydratase large subunit: leuC; 3-isopropylmalate/(R)-2-methylmalate dehydratase small subunit: leuD.
(2R,3S)-3-Isopropylmalate => 4-Methyl-2-oxopentanoate. (2R,3S)-3-Isopropylmalate + NAD+ <=> 4-Methyl-2-oxopentanoate + CO2 + NADH + H+ (R10052, EC 1.1.1.85). Catalysed by 3-isopropylmalate dehydrogenase: leuB.
L-Aspartate <=> Oxaloacetate. L-Aspartate + 2-Oxoglutarate <=> Oxaloacetate + L-Glutamate (R00355, EC 2.6.1.1). Catalysed by aspartate aminotransferase: PR018_09790.
L-Glutamate => L-Glutamine. ATP + L-Glutamate + Ammonia <=> ADP + Orthophosphate + L-Glutamine (R00253, EC 6.3.1.2). Catalysed by glutamine synthetase: PR018_01310, PR018_03640, glnA (PR018_06405), PR018_09280, glnT (PR018_16880), PR018_27990.
L-Glutamine => L-Glutamate. 2 L-Glutamate + NADP+ <=> L-Glutamine + 2-Oxoglutarate + NADPH + H+ (R00114, EC 1.4.1.13). Catalysed by glutamate synthase (NADPH) large chain: gltB (PR018_12000); glutamate synthase (NADPH) small chain: PR018_11985.
L-Threonine <=> Glycine. L-Threonine <=> Glycine + Acetaldehyde (R00751, EC 4.1.2.48). Catalysed by threonine aldolase: PR018_12005.
Glycine <=> L-Serine. 5,10-Methylenetetrahydrofolate + Glycine + H2O <=> Tetrahydrofolate + L-Serine (R00945, EC 2.1.2.1). Catalysed by glycine hydroxymethyltransferase: PR018_04415.
L-Serine => Pyruvate. L-Serine <=> Pyruvate + Ammonia (R00220, EC 4.3.1.17, 4.3.1.19). Catalysed by L-serine dehydratase: PR018_07005; threonine dehydratase: ilvA, PR018_11810.
(S)-1-Pyrroline-5-carboxylate => L-Proline. L-Proline + NAD+ <=> (S)-1-Pyrroline-5-carboxylate + NADH + H+ (R01248, EC 1.5.1.2). Catalysed by pyrroline-5-carboxylate reductase: PR018_09550, proC.
O-Phospho-L-serine => L-Cysteine. O-Phospho-L-serine + Hydrogen sulfide <=> L-Cysteine + Orthophosphate (R07274, EC 2.5.1.47). Catalysed by cysteine synthase: PR018_05830, cysK.
L-Histidinol => L-Histidine. L-Histidinol + 2 NAD+ + H2O <=> L-Histidine + 2 NADH + 2 H+ (R01158, EC 1.1.1.23). Catalysed by histidinol dehydrogenase: hisD.
L-Leucine <=> 4-Methyl-2-oxopentanoate. L-Leucine + 2-Oxoglutarate <=> 4-Methyl-2-oxopentanoate + L-Glutamate (R01090, EC 2.6.1.42). Catalysed by branched-chain amino acid aminotransferase: PR018_02955, PR018_09545.

[Modules complete in this genome]
Valine/isoleucine biosynthesis, pyruvate => valine / 2-oxobutanoate => isoleucine (M00019)
Serine biosynthesis, glycerate-3P => serine (M00020)
Cysteine biosynthesis, serine => cysteine (M00021)
Shikimate pathway, phosphoenolpyruvate + erythrose-4P => chorismate (M00022)
Tryptophan biosynthesis, chorismate => tryptophan (M00023)
Histidine biosynthesis, PRPP => histidine (M00026)
Ornithine biosynthesis, glutamate => ornithine (M00028)
Citrate cycle, first carbon oxidation, oxaloacetate => 2-oxoglutarate (M00010)
Glycolysis, core module involving three-carbon compounds (M00002)
PRPP biosynthesis, ribose-5P => PRPP (M00005)
Pentose phosphate pathway, non-oxidative phase, fructose-6P => ribose-5P (M00007)
Proline biosynthesis, glutamate => proline (M00015)
Lysine biosynthesis, succinyl-DAP pathway, aspartate => lysine (M00016)
Threonine biosynthesis, aspartate => homoserine => threonine (M00018)
Isoleucine biosynthesis, threonine => 2-oxobutanoate => isoleucine (M00570)
Leucine biosynthesis, 2-oxoisovalerate => 2-oxoisocaproate (M00432)
Arginine biosynthesis, ornithine => arginine (M00844)
